One subsystem of 1196189.3 (emmamglass/PATHGENN), a genome-scale metabolic model of Listeria monocytogenes serotype 1/2a str. 10-1046: 10 reactions and 12 genes.
The model file names no subsystems; reactions are grouped by the subsystem or pathway that their identifiers have in BiGG, VMH, KEGG or MetaCyc, so a group may be only a fragment of its pathway.
Identifiers like lmo:lmo1365 are KEGG genes, often of other species, which seem to stand in for this genome's matching genes.

reaction | equation | compartment | EC | gene rule | PMID
1-Deoxy-D-Xylulose-5-Phosphate Synthase | Pyruvate + H+ + Glyceraldehyde3-phosphate → 1-deoxy-D-xylulose5-phosphate + CO2 | cytosol | 2.2.1.7 | lmo:lmo1365 | -
Hydroxyethylthiazole Kinase | 4-Methyl-5--2-hydroxyethyl-thiazole + ATP ⇌ ADP + H+ + 4-Methyl-5--2-phosphoethyl-thiazole | cytosol | 2.7.1.50 | lmn:LM5578_0354 | -
Tmp-Ppase | 4-Methyl-5--2-phosphoethyl-thiazole + 4-Amino-2-methyl-5-diphosphomethylpyrimidine + H+ ⇌ PPi + Thiamine phosphate | cytosol | 2.5.1.3 | lmn:LM5578_0356 | -
Rxnqt-4191.D | Thiamine phosphate + H2O → Thiamin + Phosphate + H+ | cytosol | 3.1.3.-, 3.1.3.100, 3.1.3.2 | lmo:lmo1819 or lmn:LM5578_1471 or llm:llmg_1854 or psuu:Psuf_007680 or ach:Achl_0061 | -
Thiamine Pyrophosphokinase | ATP + Thiamin ⇌ AMP + TPP + H+ | cytosol | 2.7.6.2 | lmn:LM5578_2019 | -
Thiamin Diphosphate Phosphohydrolase | TPP + H2O ⇌ Phosphate + H+ + Thiamine phosphate | cytosol | 3.6.1.15 | lmo:lmo1819 or lmn:LM5578_1471 or psuu:Psuf_007680 or ach:Achl_0061 | -
ATP:thiamine phosphotransferase | ADP + Thiamine phosphate → ATP + Thiamin | cytosol | 2.7.1.89 | mthd:A3224_15630 | -
Hydroxymethylpyrimidine Kinase (Phosphorylating) | Toxopyrimidine + ATP ⇌ ADP + H+ + 4-Amino-5-phosphomethyl-2-methylpyrimidine | cytosol | 2.7.1.49 | lmn:LM5578_0355 | -
Hydroxymethylpyrimidine Phosphokinase | 4-Amino-5-phosphomethyl-2-methylpyrimidine + ATP ⇌ ADP + 4-Amino-2-methyl-5-diphosphomethylpyrimidine | cytosol | 2.7.4.7 | lmn:LM5578_0355 | -
Thiamin Hydrolase | Toxopyrimidine + 4-Methyl-5--2-hydroxyethyl-thiazole → H2O + Thiamin | cytosol | 3.5.99.2 | lmn:LM5578_0353 | -

Genes: lmo:lmo1819, lmn:LM5578_1471, llm:llmg_1854, psuu:Psuf_007680, ach:Achl_0061, lmn:LM5578_2019, lmo:lmo1365, lmn:LM5578_0356, lmn:LM5578_0354, lmn:LM5578_0355, lmn:LM5578_0353, mthd:A3224_15630

Subsystem: Thiamine metabolism